Carbon fixation in photosynthetic organisms in Lactiplantibacillus plantarum ZJ316
Subsystem of 1284663.3 (emmamglass/PATHGENN), a genome-scale metabolic model of Lactiplantibacillus plantarum ZJ316. It holds 3 reactions and 6 genes.
The model file names no subsystems; reactions are grouped by the subsystem or pathway that their identifiers have in BiGG, VMH, KEGG or MetaCyc, so a group may be only a fragment of its pathway.
Identifiers like apv:Apar_0129 are KEGG genes, often of other species, which seem to stand in for this genome's matching genes.

- D-fructose-6-phosphate + Glyceraldehyde3-phosphate ⇌ D-Erythrose4-phosphate + D-Xylulose5-phosphate in the cytosol. Transketolase, Putative (EC 2.2.1.1), encoded by apv:Apar_0129 or lpt:zj316_1118 or lpt:zj316_0152.
- Glycerone-phosphate + D-Erythrose4-phosphate ⇌ Sedoheptulose 1,7-bisphosphate in the cytosol. Sedoheptulose 1,7-Bisphosphate D-Glyceraldehyde-3-Phosphate-Lyase (EC 4.1.2.-, 4.1.2.13), encoded by lpl:lp_0330.
- 6-O-phosphonato-beta-D-fructofuranose + Phosphate → Acetylphosphate + H2O + D-Erythrose4-phosphate in the cytosol. D-fructose-6-phosphate D-erythrose-4-phosphate-lyase (adding phosphate, acetyl-phosphate-forming) (EC 4.1.2.22), encoded by lpt:zj316_2559 or lpt:zj316_0164.